One subsystem of Lactobacillus versmoldensis DSM 14857 = KCTC 3814 (Tjmoutinho/Lactobacillus), a genome-scale metabolic model of Companilactobacillus versmoldensis DSM 14857 = KCTC 3814: 4 reactions and 6 genes.
The model file names no subsystems; reactions are grouped by the subsystem or pathway that their identifiers have in BiGG, VMH, KEGG or MetaCyc, so a group may be only a fragment of its pathway.

1. Palmitoyl-CoA:retinol O-acyltransferase, EC 2.3.1.76
   Palmitoyl-CoA + Retinol <=> CoA + Retinol palmitate  (cytosol)
   Genes: 1423815_._3_._peg_._1706

2. Acyl-CoA:retinol O-acyltransferase, EC 2.3.1.76
   Retinol + Acyl-CoA <=> CoA + H+ + Retinyl ester  (cytosol)
   Genes: 1423815_._3_._peg_._1706

3. Retinol:NAD+ oxidoreductase, EC 1.1.1.1, 1.1.1.105
   NAD + Retinol <=> NADH + H+ + Retinal  (cytosol)
   Genes: 1423815_._3_._peg_._1372 or 1423815_._3_._peg_._1681 or 1423815_._3_._peg_._1792 or 1423815_._3_._peg_._1939 or 1423815_._3_._peg_._291

4. Palmitoyl-CoA:retinol O-acyltransferase, EC 2.3.1.76
   Palmitoyl-CoA + 11-cis-Retinol <=> CoA + 11-cis-Retinyl palmitate  (cytosol)
   Genes: 1423815_._3_._peg_._1706

Genes: 1423815_._3_._peg_._1706, 1423815_._3_._peg_._1372, 1423815_._3_._peg_._1681, 1423815_._3_._peg_._1792, 1423815_._3_._peg_._1939, 1423815_._3_._peg_._291

Subsystem: Retinol metabolism